# Amino Sugar and Nucleotide Sugar Metabolism III (SMP0450143)

Organism: Salmonella enterica subsp. enterica serovar Agona str. SL483
Category: Metabolite Pathway / Metabolic
Propagated by homology from SMP0000914

## Description
The synthesis of amino sugars and nucleotide sugars starts with the phosphorylation of N-Acetylmuramic acid (MurNac) through its transport from the periplasmic space to the cytoplasm. Once in the cytoplasm, MurNac and water undergo a reversible reaction catalyzed by N-acetylmuramic acid 6-phosphate etherase, producing a D-lactic acid and N-Acetyl-D-Glucosamine 6-phosphate. This latter compound can also be introduced into the cytoplasm through a phosphorylating PTS permase in the inner membrane that allows for the transport of N-Acetyl-D-glucosamine from the periplasmic space. N-Acetyl-D-Glucosamine 6-phosphate can also be obtained from chitin dependent reactions. Chitin is hydrated through a bifunctional chitinase to produce chitobiose. This in turn gets hydrated by a beta-hexosaminidase to produce N-acetyl-D-glucosamine. The latter undergoes an atp dependent phosphorylation leading to the production of N-Acetyl-D-Glucosamine 6-phosphate. N-Acetyl-D-Glucosamine 6-phosphate is then be deacetylated in order to produce Glucosamine 6-phosphate through a N-acetylglucosamine-6-phosphate deacetylase. This compound can either be isomerized or deaminated into Beta-D-fructofuranose 6-phosphate through a glucosamine-fructose-6-phosphate aminotransferase and a glucosamine-6-phosphate deaminase respectively. Glucosamine 6-phosphate undergoes a reversible reaction to glucosamine 1 phosphate through a phosphoglucosamine mutase. This compound is then acetylated through a bifunctional protein glmU to produce a N-Acetyl glucosamine 1-phosphate. N-Acetyl glucosamine 1-phosphate enters the nucleotide sugar synthesis by reacting with UTP and hydrogen ion through a bifunctional protein glmU releasing pyrophosphate and a Uridine diphosphate-N-acetylglucosamine.This compound can either be isomerized into a UDP-N-acetyl-D-mannosamine or undergo a reaction with phosphoenolpyruvic acid through UDP-N-acetylglucosamine 1-carboxyvinyltransferase releasing a phosphate and a UDP-N-Acetyl-alpha-D-glucosamine-enolpyruvate. UDP-N-acetyl-D-mannosamine undergoes a NAD dependent dehydrogenation through a UDP-N-acetyl-D-mannosamine dehydrogenase, releasing NADH, a hydrogen ion and a UDP-N-Acetyl-alpha-D-mannosaminuronate, This compound is then used in the production of enterobacterial common antigens. UDP-N-Acetyl-alpha-D-glucosamine-enolpyruvate is reduced through a NADPH dependent UDP-N-acetylenolpyruvoylglucosamine reductase, releasing a NADP and a UDP-N-acetyl-alpha-D-muramate. This compound is involved in the D-glutamine and D-glutamate metabolism.